1496.5998.PATRIC.KEGGprot.bhi (csbl/cdifficile_diet_interactions), a genome-scale metabolic model of an organism or community that the file does not name: subsystems with one or two reactions
The model file names no subsystems; reactions are grouped by the subsystem or pathway that their identifiers have in BiGG, VMH, KEGG or MetaCyc, so a group may be only a fragment of its pathway.
The model names genes by KEGG entries, such as cdf:CD630_23220. These are probably homologs, not this organism's own genes.

Biosynthesis of ansamycins
- Aminofructose 6-phosphate + ribose-5-phosphate <=> Iminoerythrose 4-phosphate + Sedoheptulose7-phosphate in the cytosol. 1-deoxy-1-imino-D-erythrose 4-phosphate synthase (EC 2.2.1.1), encoded by cdf:CD630_23220 or cdf:CD630_23210 or apv:Apar_0129 or cdf:CD630_34590 or rfa:A3L23_04943 or cdf:CD630_34600.

Carbon fixation in photosynthetic organisms
- D-fructose-6-phosphate + Glyceraldehyde3-phosphate <=> D-Erythrose4-phosphate + D-Xylulose5-phosphate in the cytosol. Transketolase, Putative (EC 2.2.1.1), encoded by cdf:CD630_23220 or cdf:CD630_23210 or apv:Apar_0129 or cdf:CD630_34590 or rfa:A3L23_04943 or cdf:CD630_34600.
- Glycerone-phosphate + D-Erythrose4-phosphate <=> Sedoheptulose 1,7-bisphosphate in the cytosol. Sedoheptulose 1,7-Bisphosphate D-Glyceraldehyde-3-Phosphate-Lyase (EC 4.1.2.-, 4.1.2.13), encoded by cdf:CD630_31350 or cdc:CD196_0388.

Fatty acid elongation
- Palmitoyl-CoA + H2O => Palmitate + CoA + H+ in the cytosol. Palmitoyl-Coa Deacylase (EC 3.1.2.2, 3.1.2.22), encoded by hhy:Halhy_3688 or rst:ATY39_10555.
- Acetyl-CoA + Butyryl-CoA <=> 3-Oxohexanoyl-CoA + CoA in the cytosol. Acetyl-Coa C-Acyltransferase, Putative / 3-Ketoacyl-Coa Thiolase, Putative (EC 2.3.1.16, 2.3.1.9), encoded by cdf:CD630_10590 or cdc:CD196_2517 or cdf:CD630_29700.

molybdenum cofactor biosynthesis
- Molybdopterin + ATP <=> 5'-O-{[({[(5aR,8R,9aR)-2-amino-4-oxo-6-sulfanyl-7-sulfido-3,5,5a,8,9a,10-hexahydro-4H-pyrano[3,2-g]pteridin-8-yl]methoxy}phosphinato)oxy]phosphinato}adenosine + PPi in the cytosol. ATP:molybdopterin adenylyltransferase (EC 2.7.7.75), encoded by pdc:CDIF630_01900 or psub:Pelsub_P1356.
- Molybdate + 5'-O-{[({[(5aR,8R,9aR)-2-amino-4-oxo-6-sulfanyl-7-sulfido-3,5,5a,8,9a,10-hexahydro-4H-pyrano[3,2-g]pteridin-8-yl]methoxy}phosphinato)oxy]phosphinato}adenosine + H+ <=> Mo-molybdopterin + H2O + AMP in the cytosol. Adenylyl-Molybdopterin:Molybdate Molybdate Transferase (Amp-Forming) (EC 2.10.1.1), encoded by jaz:YQ44_04480 or aai:AARI_04680 or cdf:CD630_10810 or dde:Dde_3228 or lxl:KDY119_02433 or vsh:BSZ05_14525 or iva:Isova_2221.

trehalose degradation I (low osmolarity)
- H2O + Trehalose 6-phosphate <=> beta-D-Glucose + beta-D-Glucose 6-phosphate in the cytosol. R06113 (EC 3.2.1.122, 3.2.1.93), encoded by cdf:CD630_30910 or cdf:CD630_25090 or pdc:CDIF630_01494 or cdf:CD630_08640 or elp:P12B_c3817 or cdf:CD630_30600.

Steroid degradation
- 1,4-Androstadiene-3,17-dione + NADH + O2 + H+ => 9alpha-Hydroxyandrosta-1,4-diene-3,17-dione + H2O + NAD in the cytosol. Androsta-1,4-Diene-3,17-Dione,Nadh:Oxygen Oxidoreductase (9Alpha-Hydroxylating) (EC 1.14.13.142), encoded by gmr:GmarT_59890.

enterobacterial common antigen biosynthesis
- Undecaprenylphosphate + UDP-N-acetylglucosamine <=> Undecaprenyl diphospho N-acetyl-glucosamine + UMP in the cytosol. Udp-N-Acetyl-D-Glucosamine:Undecaprenyl-Phosphate N-Acetyl-D-Glucosamine Phosphotransferase (EC 2.7.8.33), encoded by pdc:CDIF630_01367.

Carbon fixation pathways in prokaryotes
- Corrinoid + H+ + 5-Methyltetrahydrofolate <=> Methylcorrinoid + Tetrahydrofolate in the cytosol. 5-Methyltetrahydrofolate:Corrinoid Co-Methyltransferase (EC 2.1.1.-, 2.1.1.258, 2.3.1.169), encoded by cdf:CD630_07270.
- Succinyl-CoA + L-Malate <=> Malyl-CoA + Succinate in the cytosol. Succinyl-Coa:Malate Coa-Transferase (EC 2.8.3.-, 2.8.3.22), encoded by cau:Caur_0178.

Biosynthesis of vancomycin group antibiotics
- (S)-4-Hydroxymandelate + FMN <=> FMNH2 + 4-Hydroxybenzoylformate in the cytosol. rxn04482, encoded by pdc:CDIF630_02628 or pdc:CDIF630_01416.

pyruvate fermentation to acetate and lactate I
- NAD + CoA + Pyruvate <=> NADH + CO2 + Acetyl-CoA in the cytosol. Pyruvate Dehydrogenase (EC 1.2.1.-, 1.2.1.M10, 1.2.4.1), encoded by cdf:CD630_07230 or cdf:CD630_00380 or cdc:CD196_0040 or lhf:JCM16775_0837 or lgo:JCM16774_1759.

superpathway of cytosolic glycolysis (plants), pyruvate dehydrogenase and TCA cycle
- NAD + CoA + 2-Oxoglutarate <=> NADH + CO2 + Succinyl-CoA in the cytosol. 2-Oxoglutarate dehydrogenase complex (EC 1.2.1.M9, 1.2.4.2, 1.8.1.4), encoded by cdf:CD630_07230 or cdc:CD196_0040.

Xylene degradation
- 2-Hydroxy-5-methyl-cis,cis-muconic semialdehyde + H2O => 2-Hydroxy-cis-hex-2,4-dienoate + Formate + H+ in the cytosol. 2-Hydroxy-5-methyl-cis,cis-muconic-semialdehyde formylhydrolase (EC 3.7.1.9), encoded by pnp:IJ22_48610.

S-methyl-5'-thioadenosine degradation III
- 5-Methylthioadenosine + H2O + H+ <=> 5'-Deoxy-5'-methylthioinosine + NH3 in the cytosol. S-Methyl-5'-Thioadenosine Amidohydrolase (EC 3.5.4.31), encoded by abao:BEQ56_08585 or cdf:CD630_20820 or cdf:CD630_27050 or cdf:CD630_20890 or barc:AOA65_0527.

Metabolism of xenobiotics by cytochrome P450
- Chloral hydrate + NADH + H+ <=> Trichloroethanol + H2O + NAD in the cytosol. Trichloroethanol:NAD+ oxidoreductase (EC 1.1.1.1), encoded by toc:Toce_0214 or phy:AJ81_06075.

Naphthalene degradation
- (2-Naphthyl)methanol + NAD <=> 2-Naphthaldehyde + NADH + H+ in the cytosol. Alcohol:Nad+ Oxidoreductase (EC 1.1.1.1), encoded by toc:Toce_0214 or cdf:CD630_03340 or pdc:CDIF630_03291 or phy:AJ81_06075 or pdc:CDIF630_03250.
- 1-Naphthalenemethanol + NAD <=> 1-Naphthaldehyde + NADH + H+ in the cytosol. 1-Hydroxymethylnaphthalene:Nad+ Oxidoreductase (EC 1.1.1.1), encoded by toc:Toce_0214 or cdf:CD630_03340 or pdc:CDIF630_03291 or phy:AJ81_06075 or pdc:CDIF630_03250.

Retinol metabolism
- Retinol + NAD <=> Retinal + NADH + H+ in the cytosol. Retinol Dehydrogenase (EC 1.1.1.1, 1.1.1.105), encoded by toc:Toce_0214 or phy:AJ81_06075.

vancomycin resistance I
- ATP + D-Alanine + D-Lactate <=> (2R)-2-(D-Alanyloxy)propanoic acid + ADP + Phosphate in the cytosol. D-Alanine:(R)-Lactate Ligase (Adp-Forming) (EC 6.1.2.1), encoded by efa:EF2294.

Ether lipid metabolism
- Plasmenylethanolamine + H2O <=> 2-Acyl-1-(1-alkenyl)-sn-glycero-3-phosphate + H+ + Aminoethanol in the cytosol. R07385 (EC 3.1.4.4), encoded by dex:HWD60_04795.

Tropane, piperidine and pyridine alkaloid biosynthesis
- (E)-Cinnamoyl-CoA + PLCT <=> (R)-Phenyllactyl-CoA + H+ + (E)-Cinnamate in the cytosol. (E)-cinnamoyl-CoA:(R)-phenyllactate CoA-transferase (EC 2.8.3.17), encoded by piv:NCTC13079_00074 or cby:CLM_3725.

superpathway of (Kdo)2-lipid A biosynthesis
- D-Ribulose5-phosphate <=> D-Arabinose5-phosphate in the cytosol. D-Arabinose-5-Phosphate Aldose-Ketose-Isomerase (EC 5.3.1.13), encoded by ncb:C0V82_16690 or pdc:CDIF630_03312 or pdc:CDIF630_03951.

nylon-6 oligomer degradation
- N-(6-Aminohexanoyl)-6-aminohexanoate + H2O <=> 2 Epsilcapramine in the cytosol. N-(6-Aminohexanoyl)-6-aminohexanoate amidohydrolase (EC 3.5.1.46), encoded by arr:ARUE_c40930.

Carotenoid biosynthesis
- Lycopene => gamma-Carotene in the cytosol. Lycopene Beta-Cyclase (EC 5.5.1.19), encoded by ava:Ava_4521.

cyanate degradation
- H+ + H2CO3 <=> H2O + CO2 in the cytosol. Carbonic acid hydro-lyase (EC 4.2.1.1), encoded by cdf:CD630_22130 or aza:AZKH_0511.

Inositol phosphate metabolism
- (+)-chiro-inositol + NAD <=> (2R,3R,4S,5S,6R)-2,3,4,5,6-pentahydroxycyclohexanone + NADH + H+ in the cytosol. D-Chiro-Inositol:Nad+ Oxidoreductase (EC 1.1.1.18, 1.1.1.369), encoded by str:Sterm_4008 or phy:AJ81_08215.
- scyllo-Inositol + NADP <=> NADPH + H+ + 2-Inosose in the cytosol. scyllo-inositol:NADP+ oxidoreductase (EC 1.1.1.-, 1.1.1.371), encoded by cdf:CD630_28550.

Butirosin and neomycin biosynthesis
- NAD + FMNH2 <=> NADH + FMN + H+ in the cytosol. FMNH2:NAD+ oxidoreductase (EC 1.5.1.-, 1.5.1.29, 1.5.1.39), encoded by bay:RBAM_004110 or fpa:FPR_06350.
- NADPH + FMN + H+ <=> NADP + FMNH2 in the cytosol. FMN reductase (EC 1.5.1.-, 1.5.1.29, 1.5.1.38), encoded by bay:RBAM_004110 or bmur:ABE28_013650 or fpa:FPR_06350.

Geraniol degradation
- 3-Hydroxy-3-(4-methylpent-3-en-1-yl)glutaryl-CoA <=> 7-Methyl-3-oxo-6-octenoyl-CoA + Acetate in the cytosol. 3-Hydroxy-3-(4-Methylpent-3-En-1-Yl)Glutaryl-Coa Acetate-Lyase (7-Methyl-3-Oxooct-6-Enoyl-Coa-Forming) (EC 4.1.3.26, 4.1.3.4), encoded by cdc:CD196_0747.

citrate lyase activation
- ATP + Dephospho-CoA <=> 2'-(5''-triphosphoribosyl)-3'-dephospho-CoA + Adenine in the cytosol. Atp:3'-Dephospho-Coa 5-Triphosphoribosyltransferase (EC 2.4.2.52, 2.7.8.25), encoded by auh:AWM75_07060.

Phosphonate and phosphinate metabolism
- Ciliatine + Pyruvate <=> Phosphonoacetaldehyde + L-Alanine in the cytosol. (2-Aminoethyl)phosphonate:pyruvate aminotransferase (EC 2.6.1.37), encoded by cdf:CD630_07400.
- Phosphonoacetaldehyde + H2O => Phosphate + H+ + Acetaldehyde in the cytosol. 2-Phosphonoacetaldehyde phosphonohydrolase (EC 3.11.1.1), encoded by cdc:CD196_2693.

Biosynthesis of 12-, 14- and 16-membered macrolides
- dTDP-L-mycarose + Demethyllactenocin <=> Demethylmacrocin + dTDP in the cytosol. Dtdp-L-Mycarose:Demethyllactenocin 4'-O-Alpha-Mycarosyltransferase (EC 2.4.1.-), encoded by ag:AAD41824.

dTDP-3-acetamido-alpha-D-fucose biosynthesis
- dTDP-3-amino-3,6-dideoxy-alpha-D-galactopyranose + 2-Oxoglutarate <=> TDP-3-keto-6-deoxy--alphaD-galactose + L-Glutamate in the cytosol. Dtdp-3-Amino-3,6-Dideoxy-Alpha-D-Galactopyranose:2-Oxoglutarate Aminotransferase (EC 2.6.1.90), encoded by ag:AAS55722.
- dTDP-4-oxo-6-deoxy-D-glucose <=> TDP-3-keto-6-deoxy--alphaD-galactose in the cytosol. Dtdp-4-Dehydro-6-Deoxy-Alpha-D-Glucopyranose:Dtdp-3-Dehydro-6-Deoxy-Alpha-D-Galactopyranose Isomerase (EC 5.3.2.3), encoded by ag:AAS55720.

N-Glycan biosynthesis
- Dolichyl phosphate + H+ + GDP-mannose <=> Dolichyl phosphate D-mannose + GDP in the cytosol. GDPmannose:dolichyl-phosphate O-beta-D-mannosyltransferase (EC 2.4.1.83), encoded by hals:D7D81_14135 or clg:Calag_0379.

Caprolactam degradation
- N-Cyclohexylformamide + H+ <=> Cyclohexyl isocyanide + H2O in the cytosol. N-cyclohexylformamide hydro-lyase (EC 4.2.1.103), encoded by mey:TM49_15320 or atp:ATR_0560.
- 2-Oxepanone + H2O => 6-Hydroxyhexanoate + H+ in the cytosol. epsilon-Caprolactone lactonohydrolase (EC 3.1.1.-, 3.1.1.17), encoded by lmoi:VV02_16325 or kphy:AOZ06_24390.

Sphingolipid metabolism
- Sulfatide + H2O <=> Sulfate + H+ + Cerebroside in the cytosol. Sulfatide sulfohydrolase (EC 3.1.6.1, 3.1.6.8), encoded by vir:X953_15095.
- Cerebroside + 5-acetamido-3,5-dideoxy-D-glycero-beta-D-galacto-non-2-ulopyranosonate <=> GM4 + H2O in the cytosol. Acylneuraminyl hydrolase (EC 3.2.1.18), encoded by tpyo:X956_00875.

C5-Branched dibasic acid metabolism
- S-Citramalate + Succinyl-CoA <=> L-Citramalyl-CoA + Succinate in the cytosol. Succinyl-CoA:citramalate CoA-transferase (EC 2.8.3.7), encoded by cau:Caur_0178.

Aminoacyl-tRNA biosynthesis
- Glu-tRNA(Gln) + H2O + ATP + L-Glutamine <=> Gln-tRNA(Gln) + ADP + Phosphate + L-Glutamate + H+ in the cytosol. Glu-Trna(Gln):L-Glutamine Amido-Ligase(Adp-Forming) (EC 6.3.5.7), encoded by meth:MBMB1_0186.

glycerol degradation V
- Glycerone + Phosphoenolpyruvate => Pyruvate + Glycerone-phosphate in the cytosol. Phosphoenolpyruvate:glycerone phosphotransferase (EC 2.7.1.121), encoded by mant:BHD05_11420 or alf:CFBP5473_16445 or aua:M673_19535.

Arachidonic acid metabolism
- 15(S)-HPETE + 2 GSH => Oxidized glutathione + 15(S)-HETE + H2O in the cytosol. Glutathione: 15-HPETE oxidoreductase (EC 1.11.1.9), encoded by hyh:D3Y59_01250.
- 5(S)-HPETE + 2 GSH => 5-HETE + H2O + Oxidized glutathione in the cytosol. Glutathione: 5-HPETE oxidoreductase (EC 1.11.1.9), encoded by hyh:D3Y59_01250.

acetyl-CoA fermentation to butanoate II
- 3-Hydroxybutanoyl-CoA + NADP <=> NADPH + H+ + Acetoacetyl-CoA in the cytosol. (S)-3-Hydroxybutanoyl-CoA:NADP+ oxidoreductase (EC 1.1.1.157, 1.1.1.36), encoded by cdf:CD630_10580.

Biosynthesis of siderophore group nonribosomal peptides
- Isochorismate + H2O <=> 2,3-Dihydroxy-2,3-dihydrobenzoate + Pyruvate in the cytosol. Isochorismate pyruvate-hydrolase (EC 3.3.2.1), encoded by thp:BG95_01290.

Steroid hormone biosynthesis
- Estrone 3-sulfate + H2O => Estrone + Sulfate + H+ in the cytosol. Estrone 3-sulfate sulfohydrolase (EC 3.1.6.1, 3.1.6.2), encoded by vir:X953_15095.

L-methionine biosynthesis IV (archaea)
- 2 Reduced-ferredoxins + 3 H+ + H2S + L-Aspartate4-semialdehyde <=> 2 Oxidized-ferredoxins + H2O + Homocysteine in the cytosol. rxn41427_c (EC 2.8.1.m), no gene assigned.

poly(ribitol phosphate) wall teichoic acid biosynthesis I (B. subtilis)
- Undecaprenyl diphospho N-acetyl-glucosamine + UDP-N-acetyl-D-mannosamine <=> N-Acetyl-beta-D-mannosaminyl-1,4-N-acetyl-D- glucosaminyldiphosphoundecaprenol + UDP in the cytosol. Udp-N-Acetyl-D-Mannosamine:N-Acetyl-Beta-D-Glucosaminyldiphosphoundecaprenol Beta-1,4-N-Acetylmannosaminyltransferase (EC 2.4.1.187), no gene assigned.

nitrate reduction I (denitrification)
- Nitrite [extracellular] + Nitrate [extracellular] <=> Nitrate [cytosol] + Nitrite [cytosol]. nitrate transport in via nitrite antiport, no gene assigned.

oleoresin monoterpene volatiles biosynthesis
- Geranyldiphosphate => PPi + H+ + (-)-beta-Phellandrene in the cytosol. (-)-Beta-Phellandrene Synthase (EC 4.2.3.52), no gene assigned.

ATP biosynthesis
- H2O [extracellular] + ATP [cytosol] + 3 H+ [extracellular] <=> ADP [cytosol] + Phosphate [cytosol] + 4 H+ [cytosol]. Coupling Factors (F0, F1 And Cf1) (EC 3.6.3.14, 7.1.2.2), no gene assigned.

iron reduction and absorption
- 2 Fe2+ [extracellular] <=> 2 Fe2+ [cytosol]. RXN-9458.ce, no gene assigned.

rubber biosynthesis
- Isopentenyldiphosphate + Farnesyldiphosphate => trans,trans,cis-Geranylgeranyl diphosphate + PPi + H+ in the cytosol. Farnesyl Diphosphate:Isopentenyl Diphosphate Farnesyl Cistransferase (EC 2.5.1.-), no gene assigned.

4-aminophenol degradation
- p-Aminophenol + H2O + H+ <=> NH3 + Quinol in the cytosol. benzene-1,4-diol synthase (EC 3.5.4.-), no gene assigned.

L-lysine biosynthesis I
- Pyruvate + L-Aspartate4-semialdehyde => Dihydrodipicolinate + 2 H2O + H+ in the cytosol. L-Aspartate-4-Semialdehyde Hydro-Lyase (Adding Pyruvate And Cyclizing) (EC 4.2.1.52), no gene assigned.

assimilatory sulfate reduction II
- 3 H2O + H2S + 6 Oxidized-ferredoxins <=> 6 H+ + Sulfite + 6 Reduced-ferredoxins in the cytosol. SULFITE-REDUCTASE-FERREDOXIN-RXN (EC 1.8.7.1), no gene assigned.

mevalonate pathway II (archaea)
- H+ + 5-phosphomevalonate => H2O + CO2 + Isopentenyl phosphate in the cytosol. phosphomevalonate decarboxylase, no gene assigned.